One subsystem of Model Exported from COBRA Toolbox (hongzhonglu/yeast_GEM_multi_omics_analysis), a genome-scale metabolic model of Saccharomyces cerevisiae S288C: 5 reactions and 1 gene.

1. D-arabinono-1,4-lactone oxidase
   D-arabinono-1,4-lactone + oxygen => dehydro-D-arabinono-1,4-lactone + H+ + hydrogen peroxide  (cytoplasm)
   Genes: ALO1
   Note: model.S(601,283) curated (PR #222) | rxnDirection curated (PR #227)

2. beta-glucosidase (methyl-alpha-D-glucoside)
   H2O + methyl alpha-D-glucopyranoside <=> D-glucose + methanol  (cytoplasm)

3. arabinose reductase (D-arabinose)
   D-arabinose + H+ + NADPH => NADP(+) + D-arabinitol  (cytoplasm)
   Note: added after the Biolog update (PR #149); D-arabinose_C Source

4. Carboxylic ester hydrolases
   acetate + H+ + Hydroquinone => H2O + 4-hydroxyphenyl acetate  (cytoplasm)
   Note: metabolites observed in metabolomics data (PR #156)

5. 3-oxopropanoate carboxy-lyase
   H+ + 3-oxopropanoate => acetaldehyde + CO2  (cytoplasm)
   Note: metabolites observed in metabolomics data (PR #156)

Subsystem: Alternate carbon metabolism